# Triacylglycerol Degradation TG(20:1(11Z)/22:1(13Z)/18:3(6Z,9Z,12Z)) (SMP0013754, PW014618)

Organism: Arabidopsis thaliana
Category: Metabolite Pathway / Metabolic

## Description
In higher plants, the primary seed storage reserve is triacylglycerol rather than carbohydrates. Thus, triacylglycerol degradation is an important pathway from which plants obtain energy for growth. First, triacylglycerol lipase, an enzyme localized to the oil body (storage vacuole) membrane, catalyzes the conversion of a triglyceride into a 1,2-diglyceride. Second, the predicted enzyme diglyceride lipase (coloured orange in the image) is theorized to catalyze the conversion of a 1,2-diglyceride iinto a 2-acylglycerol. Third, a 2-acylglycerol is spontaneously converted into a 1-monoglyceride. Fourth, acylhydrolase catalyzes the conversion of a 1-monoglyceride into glycerol. Fifth, glycerol kinase catalyzes the conversion of glycerol into glycerol 3-phosphate. Sixth, glycerol-3-phosphate dehydrogenase (coloured dark green in the image), localized to the mitochondrial inner membrane, catalyzes the conversion of glycerol 3-phosphate into glycerone phosphate.

## Reactions
1. Water + TG(20:1(11Z)/22:1(13Z)/18:3(6Z,9Z,12Z)) => Gamma-Linolenic acid + Hydrogen Ion + DG(20:1(11Z)/22:1(13Z)/0:0); catalyst: triacylglycerol lipase (SDP1); EC 3.1.1.3
2. Water + DG(20:1(11Z)/22:1(13Z)/0:0) => MG(0:0/22:1(13Z)/0:0) + Hydrogen Ion + 11Z-Eicosenoic acid; catalyst: diglyceride lipase (?); EC 3.1.1.34/3.1.1.79
3. MG(0:0/22:1(13Z)/0:0) => MG(22:1(13Z)/0:0/0:0); spontaneous
4. Water + MG(22:1(13Z)/0:0/0:0) => Glycerol + Hydrogen Ion + Erucic acid; catalyst: acylhydrolase (DSEL); EC 3.1.1.23
5. Glycerol + Adenosine triphosphate <=> Adenosine diphosphate + Hydrogen Ion + Glycerol 3-phosphate; catalyst: glycerol kinase (NHO1); EC 2.7.1.30
6. Transport: Glycerol 3-phosphate [Cytosol] => Glycerol 3-phosphate [Mitochondrial Inner Membrane]; transporter: glycerol 3-phosphate transporter (?)
7. Glycerol 3-phosphate + an electron-transfer quinone => Glycerone phosphate + electron-transfer quinol; catalyst: glycerol-3-phosphate dehydrogenase (SDP6); EC 1.1.5.3

## Linked pathways
diacylglycerol and triacylglycerol biosynthesis via TG(20:1(11Z)/22:1(13Z)/18:3(6Z,9Z,12Z))

## Proteins
glycerol kinase (NHO1, Q9M8L4); acylhydrolase (DSEL, O49523); glycerol 3-phosphate transporter (?, Z0Z000); glycerol-3-phosphate dehydrogenase (SDP6, Q9SS48); diglyceride lipase (?, Z0Z000); triacylglycerol lipase (SDP1, Q9LZA6)

## Metabolites
11Z-Eicosenoic acid; Adenosine diphosphate; Adenosine triphosphate; DG(20:1(11Z)/22:1(13Z)/0:0); Erucic acid; Gamma-Linolenic acid; Glycerol; Glycerol 3-phosphate; Glycerone phosphate; Hydrogen Ion; MG(0:0/22:1(13Z)/0:0); MG(22:1(13Z)/0:0/0:0); TG(20:1(11Z)/22:1(13Z)/18:3(6Z,9Z,12Z)); Water; an electron-transfer quinone; electron-transfer quinol

## References
PMID 22303259, PMID 21477884, PMID 14756771, PMID 12586344, PMID 11130712, PMID 27862469, PMID 11130713